One subsystem of Lactobacillus amylovorus GRL1118 (Tjmoutinho/Lactobacillus), a genome-scale metabolic model of Lactobacillus amylovorus GRL1118: 7 reactions and 10 genes.
The model file names no subsystems; reactions are grouped by the subsystem or pathway that their identifiers have in BiGG, VMH, KEGG or MetaCyc, so a group may be only a fragment of its pathway.

- Xylose <-> D-Lyxulose in the cytosol. D-xylose aldose-ketose-isomerase (EC 5.3.1.5), encoded by 695562_._4_._peg_._744.
- UTP + Glucose-1-phosphate <-> PPi + UDP-glucose in the cytosol. UTP:alpha-D-glucose-1-phosphate uridylyltransferase (EC 2.7.7.9), encoded by 695562_._4_._peg_._1685 or 695562_._4_._peg_._1694 or 695562_._4_._peg_._611.
- H2O + Digalacturonate <-> 2 D-Galacturonate in the cytosol. rxn05122 (EC 3.2.1.67), encoded by 695562_._4_._peg_._258.
- L-ribulose-5-phosphate <-> L-Xylulose 5-phosphate in the cytosol. L-ribulose-5-phosphate 3-epimerase (EC 5.-.-.-, 5.1.3.1, 5.1.3.22), encoded by 695562_._4_._peg_._1479.
- NADP + L-Lyxitol <-> NADPH + H+ + L-Arabinose in the cytosol. L-Arabitol:NADP+ 1-oxidoreductase (EC 1.1.1.21), encoded by 695562_._4_._peg_._1072 or 695562_._4_._peg_._933.
- L-Arabinose <-> L-Ribulose in the cytosol. L-Arabinose aldose-ketose-isomerase (EC 5.3.1.4), encoded by 695562_._4_._peg_._738.
- L-Xylulose 1-phosphate <-> Glycerone-phosphate + Glycolaldehyde in the cytosol. L-xylulose 1-phosphate glycolaldehyde-lyase (glycerone-phosphate-forming) (EC 4.1.2.19), encoded by 695562_._4_._peg_._590.

Genes: 695562_._4_._peg_._738, 695562_._4_._peg_._744, 695562_._4_._peg_._1685, 695562_._4_._peg_._1694, 695562_._4_._peg_._611, 695562_._4_._peg_._258, 695562_._4_._peg_._1479, 695562_._4_._peg_._1072, 695562_._4_._peg_._933, 695562_._4_._peg_._590

Subsystem: Pentose and glucuronate interconversions